Glycerophospholipid metabolism in Streptomyces rubidus CGMCC 4 2026
Subsystem of EMBL GEMs Streptomyces rubidus CGMCC 4 2026, a genome-scale metabolic model of Streptomyces rubidus CGMCC 4 2026. It holds 99 reactions and 20 genes.
The model file names no subsystems; reactions are grouped by the subsystem or pathway that their identifiers have in BiGG, VMH, KEGG or MetaCyc, so a group may be only a fragment of its pathway.

1. 2-acyl-glycerophospho-ethanolamine acyltransferase (n-C12:0) (2AGPEAT120)
   2-Acyl-sn-glycero-3-phosphoethanolamine (n-C12:0) + ATP + Dodecanoate (n-C12:0) -> AMP + Phosphatidylethanolamine (didodecanoyl, n-C12:0) + Diphosphate  (cytosol)
   Genes: WP_069464868.1 or WP_079176214.1

2. 2-acyl-glycerophospho-ethanolamine acyltransferase (n-C14:0) (2AGPEAT140)
   2-Acyl-sn-glycero-3-phosphoethanolamine (n-C14:0) + ATP + Tetradecanoate (n-C14:0) -> AMP + Phosphatidylethanolamine (ditetradecanoyl, n-C14:0) + Diphosphate  (cytosol)
   Genes: WP_069464868.1 or WP_079176214.1

3. 2-acyl-glycerophospho-ethanolamine acyltransferase (n-C16:0) (2AGPEAT160), EC 2.3.1.40
   2-Acyl-sn-glycero-3-phosphoethanolamine (n-C16:0) + ATP + Hexadecanoate (n-C16:0) -> AMP + Phosphatidylethanolamine (dihexadecanoyl, n-C16:0) + Diphosphate  (cytosol)
   Genes: WP_069464868.1 or WP_079176214.1

4. 2-acyl-glycerophospho-ethanolamine acyltransferase (n-C16:1) (2AGPEAT161)
   2-Acyl-sn-glycero-3-phosphoethanolamine (n-C16:1) + ATP + Hexadecenoate (n-C16:1) -> AMP + Phosphatidylethanolamine (dihexadec-9enoyl, n-C16:1) + Diphosphate  (cytosol)
   Genes: WP_069464868.1 or WP_079176214.1

5. 2-acyl-glycerophospho-ethanolamine acyltransferase (n-C18:0) (2AGPEAT180), EC 2.3.1.40
   2-Acyl-sn-glycero-3-phosphoethanolamine (n-C18:0) + ATP + Octadecanoate (n-C18:0) -> AMP + Phosphatidylethanolamine (dioctadecanoyl, n-C18:0) + Diphosphate  (cytosol)
   Genes: WP_069464868.1 or WP_079176214.1

6. 2-acyl-glycerophospho-ethanolamine acyltransferase (n-C18:1) (2AGPEAT181)
   2-Acyl-sn-glycero-3-phosphoethanolamine (n-C18:1) + ATP + Octadecenoate (n-C18:1) -> AMP + Phosphatidylethanolamine (dioctadec-11-enoyl, n-C18:1) + Diphosphate  (cytosol)
   Genes: WP_069464868.1 or WP_079176214.1

7. Acyl-(acyl carrier protein):phosphate acyltransferase (C14:1) (ACPPAT141)
   H+ + Phosphate + Cis-tetradec-7-enoyl-[acyl-carrier protein] (n-C14:1) -> Acyl carrier protein + Tetradecanoyl-phosphate (n-C14:1)  (cytosol)

8. Acylphosphatase (C14:1) (APH141)
   H2O + Tetradecanoyl-phosphate (n-C14:1) -> 2 H+ + Phosphate + Tetradecenoate (n-C14:1)  (cytosol)
   Genes: WP_069467462.1

9. 2-acyl-glycerophospho-ethanolamine acyltransferase (n-C14:1) (2AGPEAT141)
   2-Acyl-sn-glycero-3-phosphoethanolamine (n-C14:1) + ATP + Tetradecenoate (n-C14:1) -> AMP + Phosphatidylethanolamine (ditetradec-7-enoyl, n-C14:1) + Diphosphate  (cytosol)
   Genes: WP_069464868.1 or WP_079176214.1

10. Glycerophosphodiester phosphodiesterase (Glycerophosphoethanolamine) (GPDDA2), EC 3.1.4.46
   Sn-Glycero-3-phosphoethanolamine + H2O -> Ethanolamine + Glycerol 3-phosphate + H+  (cytosol)
   Genes: WP_069465993.1 or WP_069467173.1 or WP_069467490.1

11. Glycerol-3-phosphate acyltransferase (C16:0) (G3PAT160), EC 2.3.1.15
   Glycerol 3-phosphate + Palmitoyl-ACP (n-C16:0ACP) -> 1-hexadecanoyl-sn-glycerol 3-phosphate + Acyl carrier protein  (cytosol)

12. 1-hexadecanoyl-sn-glycerol 3-phosphate O-acyltransferase (n-C16:0) (AGPAT160), EC 2.3.1.51
   1-hexadecanoyl-sn-glycerol 3-phosphate + Palmitoyl-ACP (n-C16:0ACP) -> Acyl carrier protein + 1,2-dihexadecanoyl-sn-glycerol 3-phosphate  (cytosol)
   Genes: WP_069463482.1 or WP_069464773.1

13. CDP-diacylglycerol synthetase (n-C16:0) (DASYN160), EC 2.7.7.41
   CTP + H+ + 1,2-dihexadecanoyl-sn-glycerol 3-phosphate -> CDP-1,2-dihexadecanoylglycerol + Diphosphate  (cytosol)
   Genes: WP_079138641.1

14. CDPPT160
   CDP-1,2-dihexadecanoylglycerol + Myo-Inositol -> CMP + H+ + Phosphatidyl 1D myo inositol  (cytosol)
   Genes: WP_069462497.1

15. Phosphatidylglycerol synthase (n-C16:0) (PGSA160), EC 2.7.8.5
   CDP-1,2-dihexadecanoylglycerol + Glycerol 3-phosphate -> CMP + H+ + Phosphatidylglycerophosphate (dihexadecanoyl, n-C16:0)  (cytosol)
   Genes: WP_069464263.1 or WP_069465863.1

16. Phosphatidylglycerol phosphate phosphatase (n-C16:0) (PGPP160), EC 3.1.3.27
   H2O + Phosphatidylglycerophosphate (dihexadecanoyl, n-C16:0) -> Phosphatidylglycerol (dihexadecanoyl, n-C16:0) + Phosphate  (cytosol)
   Genes: WP_069461892.1

17. Phosphatidate phosphatase (n-C16:0) (PAPA160), EC 3.1.3.4
   H2O + 1,2-dihexadecanoyl-sn-glycerol 3-phosphate -> 1,2-Diacyl-sn-glycerol (dihexadecanoyl, n-C16:0) + Phosphate  (cytosol)
   Genes: WP_069461892.1 or WP_069467411.1

18. Diacylglycerol kinase (n-C16:0) (DAGK160), EC 2.7.1.107
   1,2-Diacyl-sn-glycerol (dihexadecanoyl, n-C16:0) + ATP -> ADP + H+ + 1,2-dihexadecanoyl-sn-glycerol 3-phosphate  (cytosol)
   Genes: WP_069465109.1 or WP_075017922.1

19. Glycerol-3-phosphate acyltransferase (C16:1) (G3PAT161), EC 2.3.1.15
   Glycerol 3-phosphate + Cis-hexadec-9-enoyl-[acyl-carrier protein] (n-C16:1) -> 1-hexadec-9-enoyl-sn-glycerol 3-phosphate + Acyl carrier protein  (cytosol)

20. 1-hexadec-7-enoyl-sn-glycerol 3-phosphate O-acyltransferase (n-C16:1) (AGPAT161), EC 2.3.1.51
   1-hexadec-9-enoyl-sn-glycerol 3-phosphate + Cis-hexadec-9-enoyl-[acyl-carrier protein] (n-C16:1) -> Acyl carrier protein + 1,2-dihexadec-9-enoyl-sn-glycerol 3-phosphate  (cytosol)
   Genes: WP_069463482.1

21. CDP-diacylglycerol synthetase (n-C16:1) (DASYN161), EC 2.7.7.41
   CTP + H+ + 1,2-dihexadec-9-enoyl-sn-glycerol 3-phosphate -> CDP-1,2-dihexadec-9-enoylglycerol + Diphosphate  (cytosol)

22. Phosphatidylglycerol synthase (n-C16:1) (PGSA161), EC 2.7.8.5
   CDP-1,2-dihexadec-9-enoylglycerol + Glycerol 3-phosphate -> CMP + H+ + Phosphatidylglycerophosphate (dihexadec-9-enoyl, n-C16:1)  (cytosol)

23. Phosphatidylglycerol phosphate phosphatase (n-C16:1) (PGPP161), EC 3.1.3.27
   H2O + Phosphatidylglycerophosphate (dihexadec-9-enoyl, n-C16:1) -> Phosphatidylglycerol (dihexadec-9-enoyl, n-C16:1) + Phosphate  (cytosol)
   Genes: WP_069461892.1

24. Phosphatidate phosphatase (n-C16:1) (PAPA161)
   H2O + 1,2-dihexadec-9-enoyl-sn-glycerol 3-phosphate -> 1,2-Diacyl-sn-glycerol (dihexadec-9-enoyl, n-C16:1) + Phosphate  (cytosol)
   Genes: WP_069461892.1

25. Diacylglycerol kinase (n-C16:1) (DAGK161)
   1,2-Diacyl-sn-glycerol (dihexadec-9-enoyl, n-C16:1) + ATP -> ADP + H+ + 1,2-dihexadec-9-enoyl-sn-glycerol 3-phosphate  (cytosol)
   Genes: WP_069465109.1

26. Glycerol-3-phosphate acyltransferase (C18:0) (G3PAT180), EC 2.3.1.15
   Glycerol 3-phosphate + Octadecanoyl-ACP (n-C18:0ACP) -> 1-octadecanoyl-sn-glycerol 3-phosphate + Acyl carrier protein  (cytosol)

27. 1-octadecanoyl-sn-glycerol 3-phosphate O-acyltransferase (n-C18:0) (AGPAT180), EC 2.3.1.51
   1-octadecanoyl-sn-glycerol 3-phosphate + Octadecanoyl-ACP (n-C18:0ACP) -> Acyl carrier protein + 1,2-dioctadecanoyl-sn-glycerol 3-phosphate  (cytosol)
   Genes: WP_069463482.1

28. CDP-diacylglycerol synthetase (n-C18:0) (DASYN180), EC 2.7.7.41
   CTP + H+ + 1,2-dioctadecanoyl-sn-glycerol 3-phosphate -> CDP-1,2-dioctadecanoylglycerol + Diphosphate  (cytosol)

29. Phosphatidylglycerol synthase (n-C18:0) (PGSA180), EC 2.7.8.5
   CDP-1,2-dioctadecanoylglycerol + Glycerol 3-phosphate -> CMP + H+ + Phosphatidylglycerophosphate (dioctadecanoyl, n-C18:0)  (cytosol)

30. Phosphatidylglycerol phosphate phosphatase (n-C18:0) (PGPP180), EC 3.1.3.27
   H2O + Phosphatidylglycerophosphate (dioctadecanoyl, n-C18:0) -> Phosphatidylglycerol (dioctadecanoyl, n-C18:0) + Phosphate  (cytosol)
   Genes: WP_069461892.1

31. Phosphatidate phosphatase (n-C18:0) (PAPA180)
   H2O + 1,2-dioctadecanoyl-sn-glycerol 3-phosphate -> 1,2-Diacyl-sn-glycerol (dioctadecanoyl, n-C18:0) + Phosphate  (cytosol)
   Genes: WP_069461892.1

32. Diacylglycerol kinase (n-C18:0) (DAGK180)
   1,2-Diacyl-sn-glycerol (dioctadecanoyl, n-C18:0) + ATP -> ADP + H+ + 1,2-dioctadecanoyl-sn-glycerol 3-phosphate  (cytosol)
   Genes: WP_069465109.1

33. Glycerol-3-phosphate acyltransferase (C18:1) (G3PAT181), EC 2.3.1.15
   Glycerol 3-phosphate + Cis-octadec-11-enoyl-[acyl-carrier protein] (n-C18:1) -> 1-octadec-11-enoyl-sn-glycerol 3-phosphate + Acyl carrier protein  (cytosol)

34. 1-octadec-7-enoyl-sn-glycerol 3-phosphate O-acyltransferase (n-C18:1) (AGPAT181), EC 2.3.1.51
   1-octadec-11-enoyl-sn-glycerol 3-phosphate + Cis-octadec-11-enoyl-[acyl-carrier protein] (n-C18:1) -> Acyl carrier protein + 1,2-dioctadec-11-enoyl-sn-glycerol 3-phosphate  (cytosol)
   Genes: WP_069463482.1

35. CDP-diacylglycerol synthetase (n-C18:1) (DASYN181), EC 2.7.7.41
   CTP + H+ + 1,2-dioctadec-11-enoyl-sn-glycerol 3-phosphate -> CDP-1,2-dioctadec-11-enoylglycerol + Diphosphate  (cytosol)

36. Phosphatidylglycerol synthase (n-C18:1) (PGSA181), EC 2.7.8.5
   CDP-1,2-dioctadec-11-enoylglycerol + Glycerol 3-phosphate -> CMP + H+ + Phosphatidylglycerophosphate (dioctadec-11-enoyl, n-C18:1)  (cytosol)

37. Phosphatidylglycerol phosphate phosphatase (n-C18:1) (PGPP181), EC 3.1.3.27
   H2O + Phosphatidylglycerophosphate (dioctadec-11-enoyl, n-C18:1) -> Phosphatidylglycerol (dioctadec-11-enoyl, n-C18:1) + Phosphate  (cytosol)
   Genes: WP_069461892.1

38. Phosphatidate phosphatase (n-C18:1) (PAPA181)
   H2O + 1,2-dioctadec-11-enoyl-sn-glycerol 3-phosphate -> 1,2-Diacyl-sn-glycerol (dioctadec-11-enoyl, n-C18:1) + Phosphate  (cytosol)
   Genes: WP_069461892.1

39. Diacylglycerol kinase (n-C18:1) (DAGK181)
   1,2-Diacyl-sn-glycerol (dioctadec-11-enoyl, n-C18:1) + ATP -> ADP + H+ + 1,2-dioctadec-11-enoyl-sn-glycerol 3-phosphate  (cytosol)
   Genes: WP_069465109.1

40. Glycerol-3-phosphate dehydrogenase (NAD) (G3PD1), EC 1.1.1.94
   Glycerol 3-phosphate + NAD+ <-> Dihydroxyacetone phosphate + H+ + NADH  (cytosol)
   Genes: WP_069463043.1 or WP_069464204.1 or WP_075017650.1

41. Phosphatidylglycerol synthase (n-C12:0) (PGSA120), EC 2.7.8.5
   CDP-1,2-didodecanoylglycerol + Glycerol 3-phosphate -> CMP + H+ + Phosphatidylglycerophosphate (didodecanoyl, n-C12:0)  (cytosol)

42. Phosphatidylglycerol phosphate phosphatase (n-C14:0) (PGPP120), EC 3.1.3.27
   H2O + Phosphatidylglycerophosphate (didodecanoyl, n-C12:0) -> Phosphatidylglycerol (didodecanoyl, n-C12:0) + Phosphate  (cytosol)
   Genes: WP_069461892.1

43. Phosphatidylglycerol synthase (n-C14:0) (PGSA140)
   CDP-1,2-ditetradecanoylglycerol + Glycerol 3-phosphate -> CMP + H+ + Phosphatidylglycerophosphate (ditetradecanoyl, n-C14:0)  (cytosol)

44. Phosphatidylglycerol phosphate phosphatase (n-C14:0) (PGPP140)
   H2O + Phosphatidylglycerophosphate (ditetradecanoyl, n-C14:0) -> Phosphatidylglycerol (ditetradecanoyl, n-C14:0) + Phosphate  (cytosol)
   Genes: WP_069461892.1

45. Phosphatidylglycerol synthase (n-C14:1) (PGSA141)
   CDP-1,2-ditetradec-7-enoylglycerol + Glycerol 3-phosphate -> CMP + H+ + Phosphatidylglycerophosphate (ditetradec-7-enoyl, n-C14:1)  (cytosol)

46. Phosphatidylglycerol phosphate phosphatase (n-C14:1) (PGPP141)
   H2O + Phosphatidylglycerophosphate (ditetradec-7-enoyl, n-C14:1) -> Phosphatidylglycerol (ditetradec-7-enoyl, n-C14:1) + Phosphate  (cytosol)
   Genes: WP_069461892.1

47. Glycerophosphodiester phosphodiesterase (Glycerophosphoglycerol) (GPDDA4), EC 3.1.4.46
   Glycerophosphoglycerol + H2O -> Glycerol + Glycerol 3-phosphate + H+  (cytosol)
   Genes: WP_069467173.1

48. Phosphatidylglycerol phosphate phosphatase (periplasm, n-C14:0) (PGPP120pp), EC 3.1.3.27
   H2O + Phosphatidylglycerophosphate (didodecanoyl, n-C12:0) -> Phosphatidylglycerol (didodecanoyl, n-C12:0) + Phosphate  (periplasm)
   Genes: WP_069461892.1

49. Cardiolipin synthase (periplasmic, n-C12:0) (CLPNS120pp)
   2 Phosphatidylglycerol (didodecanoyl, n-C12:0) <-> Cardiolipin (tetradodecanoyl, n-C12:0) + Glycerol  (periplasm)
   Genes: WP_069463086.1

50. Cardiolipin hydrolase (periplasm, n-C12:0) (CLPNH120pp)
   Cardiolipin (tetradodecanoyl, n-C12:0) + H2O -> H+ + 1,2-didodecanoyl-sn-glycerol 3-phosphate + Phosphatidylglycerol (didodecanoyl, n-C12:0)  (periplasm)

51. Phosphatidate phosphatase (periplasmic, n-C12:0) (PAPA120pp)
   H2O + 1,2-didodecanoyl-sn-glycerol 3-phosphate -> 1,2-Diacyl-sn-glycerol (didodecanoyl, n-C12:0) + Phosphate  (periplasm)
   Genes: WP_069461892.1

52. Cardiolipin synthase (periplasmic, n-C14:0) (CLPNS140pp)
   2 Phosphatidylglycerol (ditetradecanoyl, n-C14:0) <-> Cardiolipin (tetratetradecanoyl, n-C14:0) + Glycerol  (periplasm)
   Genes: WP_069463086.1

53. Cardiolipin hydrolase (periplasm, n-C14:0) (CLPNH140pp)
   Cardiolipin (tetratetradecanoyl, n-C14:0) + H2O -> H+ + 1,2-ditetradecanoyl-sn-glycerol 3-phosphate + Phosphatidylglycerol (ditetradecanoyl, n-C14:0)  (periplasm)

54. Phosphatidate phosphatase (periplasmic, n-C14:0) (PAPA140pp)
   H2O + 1,2-ditetradecanoyl-sn-glycerol 3-phosphate -> 1,2-Diacyl-sn-glycerol (ditetradecanoyl, n-C14:0) + Phosphate  (periplasm)
   Genes: WP_069461892.1

55. Cardiolipin synthase (periplasmic, n-C14:1) (CLPNS141pp)
   2 Phosphatidylglycerol (ditetradec-7-enoyl, n-C14:1) <-> Cardiolipin (tetratetradec-7-enoyl, n-C14:1) + Glycerol  (periplasm)
   Genes: WP_069463086.1

56. Cardiolipin hydrolase (periplasm, n-C14:1) (CLPNH141pp)
   Cardiolipin (tetratetradec-7-enoyl, n-C14:1) + H2O -> H+ + 1,2-ditetradec-7-enoyl-sn-glycerol 3-phosphate + Phosphatidylglycerol (ditetradec-7-enoyl, n-C14:1)  (periplasm)

57. Phosphatidate phosphatase (periplasmic, n-C14:1) (PAPA141pp)
   H2O + 1,2-ditetradec-7-enoyl-sn-glycerol 3-phosphate -> 1,2-Diacyl-sn-glycerol (ditetradec-7-enoyl, n-C14:1) + Phosphate  (periplasm)
   Genes: WP_069461892.1

58. Cardiolipin synthase (periplasmic, n-C16:0) (CLPNS160pp)
   2 Phosphatidylglycerol (dihexadecanoyl, n-C16:0) <-> Cardiolipin (tetrahexadecanoyl, n-C16:0) + Glycerol  (periplasm)
   Genes: WP_069463086.1

59. Cardiolipin hydrolase (periplasm, n-C16:0) (CLPNH160pp)
   Cardiolipin (tetrahexadecanoyl, n-C16:0) + H2O -> H+ + 1,2-dihexadecanoyl-sn-glycerol 3-phosphate + Phosphatidylglycerol (dihexadecanoyl, n-C16:0)  (periplasm)

60. Phosphatidate phosphatase (periplasmic, n-C16:0) (PAPA160pp), EC 3.1.3.4
   H2O + 1,2-dihexadecanoyl-sn-glycerol 3-phosphate -> 1,2-Diacyl-sn-glycerol (dihexadecanoyl, n-C16:0) + Phosphate  (periplasm)
   Genes: WP_069461892.1

61. Phospholipase A2 (phosphatidylglycerol, n-C16:0) (periplasm) (PLIPA2G160pp)
   H2O + Phosphatidylglycerol (dihexadecanoyl, n-C16:0) -> 1-Acyl-sn-glycero-3-phosphoglycerol (n-C16:0) + H+ + Hexadecanoate (n-C16:0)  (periplasm)

62. Lysophospholipase L1 (2-acylglycerophosphoglycerol, n-C16:0) (periplasm) (LPLIPAL1G160pp)
   1-Acyl-sn-glycero-3-phosphoglycerol (n-C16:0) + H2O -> Glycerophosphoglycerol + H+ + Hexadecanoate (n-C16:0)  (periplasm)

63. Cardiolipin synthase (periplasmic, n-C16:1) (CLPNS161pp)
   2 Phosphatidylglycerol (dihexadec-9-enoyl, n-C16:1) <-> Cardiolipin (tetrahexadec-9-enoyl, n-C16:1) + Glycerol  (periplasm)
   Genes: WP_069463086.1

64. Cardiolipin hydrolase (periplasm, n-C16:1) (CLPNH161pp)
   Cardiolipin (tetrahexadec-9-enoyl, n-C16:1) + H2O -> H+ + 1,2-dihexadec-9-enoyl-sn-glycerol 3-phosphate + Phosphatidylglycerol (dihexadec-9-enoyl, n-C16:1)  (periplasm)

65. Phosphatidate phosphatase (periplasmic, n-C16:1) (PAPA161pp)
   H2O + 1,2-dihexadec-9-enoyl-sn-glycerol 3-phosphate -> 1,2-Diacyl-sn-glycerol (dihexadec-9-enoyl, n-C16:1) + Phosphate  (periplasm)
   Genes: WP_069461892.1

66. Phospholipase A2 (phosphatidate, n-C16:1) (periplasm) (PLIPA2A161pp)
   H2O + 1,2-dihexadec-9-enoyl-sn-glycerol 3-phosphate -> 1-hexadec-9-enoyl-sn-glycerol 3-phosphate + H+ + Hexadecenoate (n-C16:1)  (periplasm)

67. Lysophospholipase L1 (2-acylglycerophosphotidate, n-C16:1) (periplasm) (LPLIPAL1A161pp)
   1-hexadec-9-enoyl-sn-glycerol 3-phosphate + H2O -> Glycerol 3-phosphate + H+ + Hexadecenoate (n-C16:1)  (periplasm)

68. Cardiolipin synthase (periplasmic, n-C18:0) (CLPNS180pp)
   2 Phosphatidylglycerol (dioctadecanoyl, n-C18:0) <-> Cardiolipin (tetraoctadecanoyl, n-C18:0) + Glycerol  (periplasm)
   Genes: WP_069463086.1

69. Cardiolipin hydrolase (periplasm, n-C18:0) (CLPNH180pp)
   Cardiolipin (tetraoctadecanoyl, n-C18:0) + H2O -> H+ + 1,2-dioctadecanoyl-sn-glycerol 3-phosphate + Phosphatidylglycerol (dioctadecanoyl, n-C18:0)  (periplasm)

70. Phosphatidate phosphatase (periplasmic, n-C18:0) (PAPA180pp)
   H2O + 1,2-dioctadecanoyl-sn-glycerol 3-phosphate -> 1,2-Diacyl-sn-glycerol (dioctadecanoyl, n-C18:0) + Phosphate  (periplasm)
   Genes: WP_069461892.1

71. Phospholipase A2 (phosphatidate, n-C18:0) (periplasm) (PLIPA2A180pp), EC 3.1.1.4
   H2O + 1,2-dioctadecanoyl-sn-glycerol 3-phosphate -> 1-octadecanoyl-sn-glycerol 3-phosphate + H+ + Octadecanoate (n-C18:0)  (periplasm)

72. Lysophospholipase L1 (2-acylglycerophosphotidate, n-C18:0) (periplasm) (LPLIPAL1A180pp), EC 3.1.1.5
   1-octadecanoyl-sn-glycerol 3-phosphate + H2O -> Glycerol 3-phosphate + H+ + Octadecanoate (n-C18:0)  (periplasm)

73. Cardiolipin synthase (periplasmic, n-C18:1) (CLPNS181pp)
   2 Phosphatidylglycerol (dioctadec-11-enoyl, n-C18:1) <-> Cardiolipin (tetraoctadec-11-enoyl, n-C18:1) + Glycerol  (periplasm)
   Genes: WP_069463086.1

74. Cardiolipin hydrolase (periplasm, n-C18:1) (CLPNH181pp)
   Cardiolipin (tetraoctadec-11-enoyl, n-C18:1) + H2O -> H+ + 1,2-dioctadec-11-enoyl-sn-glycerol 3-phosphate + Phosphatidylglycerol (dioctadec-11-enoyl, n-C18:1)  (periplasm)

75. Phosphatidate phosphatase (periplasmic, n-C18:1) (PAPA181pp)
   H2O + 1,2-dioctadec-11-enoyl-sn-glycerol 3-phosphate -> 1,2-Diacyl-sn-glycerol (dioctadec-11-enoyl, n-C18:1) + Phosphate  (periplasm)
   Genes: WP_069461892.1

76. Phospholipase A2 (phosphatidate, n-C18:1) (periplasm) (PLIPA2A181pp)
   H2O + 1,2-dioctadec-11-enoyl-sn-glycerol 3-phosphate -> 1-octadec-11-enoyl-sn-glycerol 3-phosphate + H+ + Octadecenoate (n-C18:1)  (periplasm)

77. Lysophospholipase L1 (2-acylglycerophosphotidate, n-C18:1) (periplasm) (LPLIPAL1A181pp)
   1-octadec-11-enoyl-sn-glycerol 3-phosphate + H2O -> Glycerol 3-phosphate + H+ + Octadecenoate (n-C18:1)  (periplasm)

78. Phosphatidylglycerol phosphate phosphatase (periplasm, n-C14:0) (PGPP140pp)
   H2O + Phosphatidylglycerophosphate (ditetradecanoyl, n-C14:0) -> Phosphatidylglycerol (ditetradecanoyl, n-C14:0) + Phosphate  (periplasm)
   Genes: WP_069461892.1

79. Phosphatidylglycerol phosphate phosphatase (periplasm, n-C14:1) (PGPP141pp)
   H2O + Phosphatidylglycerophosphate (ditetradec-7-enoyl, n-C14:1) -> Phosphatidylglycerol (ditetradec-7-enoyl, n-C14:1) + Phosphate  (periplasm)
   Genes: WP_069461892.1

80. Phosphatidylglycerol phosphate phosphatase (periplasm, n-C16:0) (PGPP160pp), EC 3.1.3.27
   H2O + Phosphatidylglycerophosphate (dihexadecanoyl, n-C16:0) -> Phosphatidylglycerol (dihexadecanoyl, n-C16:0) + Phosphate  (periplasm)
   Genes: WP_069461892.1

81. Phosphatidylglycerol phosphate phosphatase (periplasm, n-C16:1) (PGPP161pp), EC 3.1.3.27
   H2O + Phosphatidylglycerophosphate (dihexadec-9-enoyl, n-C16:1) -> Phosphatidylglycerol (dihexadec-9-enoyl, n-C16:1) + Phosphate  (periplasm)
   Genes: WP_069461892.1

82. Phosphatidylglycerol phosphate phosphatase (periplasm, n-C18:0) (PGPP180pp), EC 3.1.3.27
   H2O + Phosphatidylglycerophosphate (dioctadecanoyl, n-C18:0) -> Phosphatidylglycerol (dioctadecanoyl, n-C18:0) + Phosphate  (periplasm)
   Genes: WP_069461892.1

83. Phosphatidylglycerol phosphate phosphatase (periplasm, n-C18:1) (PGPP181pp), EC 3.1.3.27
   H2O + Phosphatidylglycerophosphate (dioctadec-11-enoyl, n-C18:1) -> Phosphatidylglycerol (dioctadec-11-enoyl, n-C18:1) + Phosphate  (periplasm)
   Genes: WP_069461892.1

84. Phospholipase A1 (phosphatidylethanolamine, n-C12:0) (periplasm) (PLIPA1E120pp)
   H2O + Phosphatidylethanolamine (didodecanoyl, n-C12:0) -> 2-Acyl-sn-glycero-3-phosphoethanolamine (n-C12:0) + Dodecanoate (n-C12:0) + H+  (periplasm)

85. Phospholipase A1 (phosphatidylethanolamine, n-C14:0) (periplasm) (PLIPA1E140pp)
   H2O + Phosphatidylethanolamine (ditetradecanoyl, n-C14:0) -> 2-Acyl-sn-glycero-3-phosphoethanolamine (n-C14:0) + H+ + Tetradecanoate (n-C14:0)  (periplasm)

86. Phospholipase A1 (phosphatidylethanolamine, n-C14:1) (periplasm) (PLIPA1E141pp)
   H2O + Phosphatidylethanolamine (ditetradec-7-enoyl, n-C14:1) -> 2-Acyl-sn-glycero-3-phosphoethanolamine (n-C14:1) + H+ + Tetradecenoate (n-C14:1)  (periplasm)

87. Phospholipase A1 (phosphatidylethanolamine, n-C16:0) (periplasm) (PLIPA1E160pp), EC 3.1.1.32
   H2O + Phosphatidylethanolamine (dihexadecanoyl, n-C16:0) -> 2-Acyl-sn-glycero-3-phosphoethanolamine (n-C16:0) + H+ + Hexadecanoate (n-C16:0)  (periplasm)

88. Phospholipase A1 (phosphatidylethanolamine, n-C16:1) (periplasm) (PLIPA1E161pp)
   H2O + Phosphatidylethanolamine (dihexadec-9enoyl, n-C16:1) -> 2-Acyl-sn-glycero-3-phosphoethanolamine (n-C16:1) + H+ + Hexadecenoate (n-C16:1)  (periplasm)

89. Phospholipase A1 (phosphatidylethanolamine, n-C18:0) (periplasm) (PLIPA1E180pp), EC 3.1.1.32
   H2O + Phosphatidylethanolamine (dioctadecanoyl, n-C18:0) -> 2-Acyl-sn-glycero-3-phosphoethanolamine (n-C18:0) + H+ + Octadecanoate (n-C18:0)  (periplasm)

90. Phospholipase A1 (phosphatidylethanolamine, n-C18:1) (periplasm) (PLIPA1E181pp)
   H2O + Phosphatidylethanolamine (dioctadec-11-enoyl, n-C18:1) -> 2-Acyl-sn-glycero-3-phosphoethanolamine (n-C18:1) + H+ + Octadecenoate (n-C18:1)  (periplasm)

91. Diacylglycerol kinase (n-C12:0) (DAGK120)
   1,2-Diacyl-sn-glycerol (didodecanoyl, n-C12:0) + ATP -> ADP + H+ + 1,2-didodecanoyl-sn-glycerol 3-phosphate  (cytosol)
   Genes: WP_069465109.1

92. CDP-diacylglycerol synthetase (n-C12:0) (DASYN120), EC 2.7.7.41
   CTP + H+ + 1,2-didodecanoyl-sn-glycerol 3-phosphate -> CDP-1,2-didodecanoylglycerol + Diphosphate  (cytosol)

93. Phosphatidate phosphatase (n-C12:0) (PAPA120)
   H2O + 1,2-didodecanoyl-sn-glycerol 3-phosphate -> 1,2-Diacyl-sn-glycerol (didodecanoyl, n-C12:0) + Phosphate  (cytosol)
   Genes: WP_069461892.1

94. Diacylglycerol kinase (n-C14:0) (DAGK140)
   1,2-Diacyl-sn-glycerol (ditetradecanoyl, n-C14:0) + ATP -> ADP + H+ + 1,2-ditetradecanoyl-sn-glycerol 3-phosphate  (cytosol)
   Genes: WP_069465109.1

95. CDP-diacylglycerol synthetase (n-C14:0) (DASYN140), EC 2.7.7.41
   CTP + H+ + 1,2-ditetradecanoyl-sn-glycerol 3-phosphate -> CDP-1,2-ditetradecanoylglycerol + Diphosphate  (cytosol)

96. Phosphatidate phosphatase (n-C14:0) (PAPA140)
   H2O + 1,2-ditetradecanoyl-sn-glycerol 3-phosphate -> 1,2-Diacyl-sn-glycerol (ditetradecanoyl, n-C14:0) + Phosphate  (cytosol)
   Genes: WP_069461892.1

97. Diacylglycerol kinase (n-C14:1) (DAGK141)
   1,2-Diacyl-sn-glycerol (ditetradec-7-enoyl, n-C14:1) + ATP -> ADP + H+ + 1,2-ditetradec-7-enoyl-sn-glycerol 3-phosphate  (cytosol)
   Genes: WP_069465109.1

98. CDP-diacylglycerol synthetase (n-C14:1) (DASYN141), EC 2.7.7.41
   CTP + H+ + 1,2-ditetradec-7-enoyl-sn-glycerol 3-phosphate -> CDP-1,2-ditetradec-7-enoylglycerol + Diphosphate  (cytosol)

99. Phosphatidate phosphatase (n-C14:1) (PAPA141)
   H2O + 1,2-ditetradec-7-enoyl-sn-glycerol 3-phosphate -> 1,2-Diacyl-sn-glycerol (ditetradec-7-enoyl, n-C14:1) + Phosphate  (cytosol)
   Genes: WP_069461892.1

Genes: WP_069464868.1, WP_079176214.1, WP_069463482.1, WP_069464773.1, WP_069467462.1, WP_069462497.1, WP_069463086.1, WP_069465109.1, WP_075017922.1, WP_079138641.1, WP_069463043.1, WP_069464204.1, WP_075017650.1, WP_069465993.1, WP_069467173.1, WP_069467490.1, WP_069461892.1, WP_069467411.1, WP_069464263.1, WP_069465863.1